Pentose phosphate pathway in Gardnerella sp. 30-4
Subsystem of 1840518.6 (emmamglass/bacterialvaginosis_interactions), a genome-scale metabolic model of Gardnerella sp. 30-4. It holds 13 reactions and 17 genes.
The model file names no subsystems; reactions are grouped by the subsystem or pathway that their identifiers have in BiGG, VMH, KEGG or MetaCyc, so a group may be only a fragment of its pathway.
The model names genes by KEGG entries, such as gva:HMPREF0424_1334. These are probably homologs, not this organism's own genes.

reaction | equation | compartment | EC | gene rule | PMID
rxn33469_c: Ribokinase | D-Ribose + ATP ⇌ ADP + H+ + ribose-5-phosphate | cytosol | 2.7.1.15 | gva:HMPREF0424_1334 or phau:PH4a_17015 or mbj:KQ51_01759 | -
rxn38273_c: 5-phosphoribose pyrophosphorylase | ATP + ribose-5-phosphate ⇌ AMP + H+ + PRPP | cytosol | 2.7.6.1 | gva:HMPREF0424_1015 or gva:HMPREF0424_1175 | -
rxn38284_c: 5-phosphoribose isomerase | ribose-5-phosphate ⇌ D-Ribulose5-phosphate | cytosol | 5.3.1.6 | gva:HMPREF0424_0296 | -
rxn38009_c: Phosphogluconate Dehydrogenase (Decarboxylating) | 6-Phospho-D-gluconate + NADP ⇌ D-Ribulose5-phosphate + NADPH + CO2 | cytosol | 1.1.1.351, 1.1.1.44 | snu:SPNA45_01674 or gva:HMPREF0424_0180 | -
rxn28146_c: Erythrose-4-Phosphate Epimerase | D-Ribulose5-phosphate ⇌ D-Xylulose5-phosphate | cytosol | 5.1.3.1 | gva:HMPREF0424_0803 | -
rxn34273_c: Transketolase | D-Xylulose5-phosphate + alpha-D-Ribose 5-phosphate ⇌ Glyceraldehyde3-phosphate + Sedoheptulose7-phosphate | cytosol | 2.2.1.1 | apv:Apar_0129 or gva:HMPREF0424_0902 | -
rxn27536_c: D-Fructose 6-phosphate:D-glyceraldehyde-3-phosphate glycolaldehyde transferase | D-Xylulose5-phosphate + D-Erythrose4-phosphate ⇌ 6-O-phosphonato-beta-D-fructofuranose + Glyceraldehyde3-phosphate | cytosol | 2.2.1.1 | apv:Apar_0129 or gva:HMPREF0424_0902 | -
rxn33318_c: Transaldolase | Glyceraldehyde3-phosphate + Sedoheptulose7-phosphate ⇌ D-fructose-6-phosphate + D-Erythrose4-phosphate | cytosol | 2.2.1.2 | gvg:HMPREF0421_20790 | -
rxn01187_c: D-Xylulose 5-Phosphate D-Glyceraldehyde-3-Phosphate-Lyase (Adding Phosphate; Acetyl-Phosphate-Forming) | Phosphate + D-Xylulose5-phosphate → H2O + Glyceraldehyde3-phosphate + Acetylphosphate | cytosol | 4.1.2.22, 4.1.2.9 | gvg:HMPREF0421_20576 | -
rxn01987_c: Deoxyribokinase | deoxyribose-5-phosphate + ADP + H+ ⇌ Thyminose + ATP | cytosol | 2.7.1.15 | gva:HMPREF0424_1334 or phau:PH4a_17015 or mbj:KQ51_01759 | -
rxn34262_c: Phosphoglucomutase | Ribose 1-phosphate ⇌ alpha-D-Ribose 5-phosphate | cytosol | 5.4.2.2, 5.4.2.7 | gvh:HMPREF9231_1168 or stur:STURON_00823 | -
rxn38115_c: 6-phosphoglucose dehydrogenase | NADP + beta-D-Glucose 6-phosphate ⇌ NADPH + H+ + 6-phospho-D-glucono-1-5-lactone | cytosol | 1.1.1.49 | gva:HMPREF0424_0185 | -
rxn19018_c: 6-Phosphogluconolactonase | 6-phospho-D-glucono-1-5-lactone + H2O ⇌ H+ + 6-Phospho-D-gluconate | cytosol | 3.1.1.31 | gva:HMPREF0424_0183 | -

Genes: apv:Apar_0129, gva:HMPREF0424_0902, gva:HMPREF0424_1334, phau:PH4a_17015, mbj:KQ51_01759, gvh:HMPREF9231_1168, stur:STURON_00823, snu:SPNA45_01674, gva:HMPREF0424_0180, gva:HMPREF0424_1015, gva:HMPREF0424_1175, gvg:HMPREF0421_20576, gva:HMPREF0424_0803, gvg:HMPREF0421_20790, gva:HMPREF0424_0183, gva:HMPREF0424_0185, gva:HMPREF0424_0296